AGORA2 Staphylococcus aureus subsp aureus IS 189: Naphthalene degradation
Organism: Staphylococcus aureus subsp aureus IS 189
3 reactions and 1 gene.

1. salicylate,NADH:oxygen oxidoreductase (HSNOOX), EC 1.14.13.1
   4-Hydroxymethylsalicylate + 2 proton + Nicotinamide adenine dinucleotide - reduced + O2 → 4-Hydroxymethylcatechol + Carbon dioxide + Water + Nicotinamide adenine dinucleotide  (cytosol)
   Genes: IS189_0640

2. salicylate,NADH:oxygen oxidoreductase (MCREAOOX), EC 1.14.13.1
   2 proton + m-Cresotic acid + Nicotinamide adenine dinucleotide - reduced + O2 → 4-Methylcatechol + Carbon dioxide + Water + Nicotinamide adenine dinucleotide  (cytosol)
   Genes: IS189_0640

3. salicylate,NADH:oxygen oxidoreductase (SNOOX), EC 1.14.13.1
   3-Methylsalicylate + 2 proton + Nicotinamide adenine dinucleotide - reduced + O2 → 3-Methylcatechol + Carbon dioxide + Water + Nicotinamide adenine dinucleotide  (cytosol)
   Genes: IS189_0640